Glycerolipid metabolism - Nocardioides sp. WV_118_6
KEGG pathway nocw00561
Organism: Nocardioides sp. WV_118_6 (Prokaryotes > Bacteria > Actinomycetota > Nocardioides)
Genes are placed on KEGG's reference pathway by orthology. The organism may not use every step.
Only part of this genome's gene assignments is listed here.
Class: Metabolism > Lipid metabolism

## Reactions
- Glycerol => sn-Glycerol 3-phosphate. ATP + Glycerol <=> ADP + sn-Glycerol 3-phosphate (R00847, EC 2.7.1.30). Catalysed by glycerol kinase: glpK (ABFU82_06915).
- D-Glyceraldehyde <=> D-Glycerate. D-Glyceraldehyde + NAD+ + H2O <=> D-Glycerate + NADH + H+ (R01752, EC 1.2.1.3). Catalysed by aldehyde dehydrogenase (NAD+): ABFU82_13420.
- Glycerol <=> D-Glyceraldehyde. Glycerol + NADP+ <=> D-Glyceraldehyde + NADPH + H+ (R01041, EC 1.1.1.2). Catalysed by alcohol dehydrogenase (NADP+): ABFU82_18080.
